Pathway: Metabolic pathways - Skermanella mucosa (part 8 of 10)
KEGG pathway smuc01100
Organism: Skermanella mucosa (Prokaryotes > Bacteria > Alphaproteobacteria > Skermanella)
The steps and any description are KEGG's general ones. This genome's genes are matched to them by orthology.

Further reactions
  ATP <=> 3',5'-Cyclic AMP. ATP <=> 3',5'-Cyclic AMP + Diphosphate (R00089, EC 4.6.1.1). Catalysed by adenylate cyclase: JL100_000740, JL100_004795, JL100_004945, JL100_008725, JL100_012495, JL100_014060, JL100_021280, JL100_022175, JL100_023335, JL100_025250, JL100_029645, JL100_030965, JL100_031250, JL100_031625, JL100_036010, JL100_036025.
  3',5'-Cyclic AMP <=> AMP. 3',5'-Cyclic AMP + H2O <=> AMP (R00191, EC 3.1.4.53). Catalysed by 3',5'-cyclic-AMP phosphodiesterase: JL100_021100.
  dATP <=> dADP. dATP + Pyruvate <=> dADP + Phosphoenolpyruvate (R01138, EC 2.7.1.40). Catalysed by pyruvate kinase: pyk, JL100_033430.
  dADP <=> dAMP. ATP + dAMP <=> ADP + dADP (R01547, EC 2.7.4.3). Catalysed by adenylate kinase: JL100_006165.
  dAMP <=> Deoxyadenosine. dAMP + H2O <=> Deoxyadenosine + Orthophosphate (R02088, EC 3.1.3.5, 3.1.3.89). Catalysed by 5'-nucleotidase: JL100_015235; 5'/3'-nucleotidase: surE, JL100_030520; 5'-nucleotidase: JL100_002830; 5'-nucleotidase / UDP-sugar diphosphatase: JL100_023415.
  Deoxyadenosine <=> Deoxyinosine. Deoxyadenosine + H2O <=> Deoxyinosine + Ammonia (R02556, EC 3.5.4.4). Catalysed by adenosine deaminase: JL100_002210.
  Deoxyadenosine <=> Adenine. Deoxyadenosine + Orthophosphate <=> Adenine + 2-Deoxy-D-ribose 1-phosphate (R02557, EC 2.4.2.1). Catalysed by purine-nucleoside phosphorylase: JL100_002230.
  L-Methionine <=> L-Methionine S-oxide. L-Methionine + Thioredoxin disulfide + H2O <=> L-Methionine S-oxide + Thioredoxin (R02025, EC 1.8.4.14). Catalysed by L-methionine (R)-S-oxide reductase: JL100_012545.
  Cob(I)yrinate a,c diamide <=> Adenosyl cobyrinate a,c diamide. Cob(I)yrinate a,c diamide + ATP <=> Adenosyl cobyrinate a,c diamide + Triphosphate (R05220, EC 2.5.1.17). Catalysed by cob(I)alamin adenosyltransferase: JL100_016590; cob(I)alamin adenosyltransferase: cobO.
  Phytyl diphosphate <=> Geranylgeranyl diphosphate. Geranylgeranyl diphosphate + 3 H+ + 3 NADPH <=> Phytyl diphosphate + 3 NADP+ (R02063, EC 1.3.1.83). Catalysed by geranylgeranyl diphosphate/geranylgeranyl-bacteriochlorophyllide a reductase: JL100_008830.
  1-(5'-Phosphoribosyl)-5-amino-4-imidazolecarboxamide <=> 5-Amino-4-imidazolecarboxyamide. 1-(5'-Phosphoribosyl)-5-amino-4-imidazolecarboxamide + Diphosphate <=> 5-Amino-4-imidazolecarboxyamide + 5-Phospho-alpha-D-ribose 1-diphosphate (R04378, EC 2.4.2.7). Catalysed by adenine phosphoribosyltransferase: JL100_021045.
  Hypoxanthine <=> Adenine. Adenine + H2O <=> Hypoxanthine + Ammonia (R01244, EC 3.5.4.2). Catalysed by adenine deaminase: ade (JL100_003765).
  Hypoxanthine <=> Deoxyinosine. Deoxyinosine + Orthophosphate <=> Hypoxanthine + 2-Deoxy-D-ribose 1-phosphate (R02748, EC 2.4.2.1). Catalysed by purine-nucleoside phosphorylase: JL100_002230.
  all-trans-Neurosporene <=> Chloroxanthin. all-trans-Neurosporene + H2O <=> Chloroxanthin (R07532, EC 4.2.1.131). Catalysed by carotenoid 1,2-hydratase: JL100_008895.
  Chloroxanthin <=> 3,4-Dihydrospheroidene. Chloroxanthin + S-Adenosyl-L-methionine <=> 3,4-Dihydrospheroidene + S-Adenosyl-L-homocysteine (R07533, EC 2.1.1.210). Catalysed by demethylspheroidene O-methyltransferase: JL100_008910.
  Chloroxanthin <=> Demethylspheroidene (R07534, EC 1.3.99.27). Catalysed by 1-hydroxycarotenoid 3,4-desaturase: crtI.
  Demethylspheroidene <=> Spheroidene. Demethylspheroidene + S-Adenosyl-L-methionine <=> Spheroidene + S-Adenosyl-L-homocysteine (R07535, EC 2.1.1.210). Catalysed by demethylspheroidene O-methyltransferase: JL100_008910.
  Spheroidene <=> Hydroxyspheroidene. Spheroidene + H2O <=> Hydroxyspheroidene (R07536, EC 4.2.1.131). Catalysed by carotenoid 1,2-hydratase: JL100_008895.
  Spheroidenone <=> Hydroxyspheroidenone. Spheroidenone + H2O <=> Hydroxyspheroidenone (R07539, EC 4.2.1.131). Catalysed by carotenoid 1,2-hydratase: JL100_008895.
  Dimethylallyl diphosphate <=> tRNA containing 6-isopentenyladenosine. Dimethylallyl diphosphate + tRNA adenine <=> Diphosphate + tRNA containing 6-isopentenyladenosine (R01122, EC 2.5.1.75). Catalysed by tRNA dimethylallyltransferase: miaA (JL100_003980).
  3-Methyl-2-oxobutanoic acid <=> L-Valine. L-Valine + H2O + NAD+ <=> 3-Methyl-2-oxobutanoic acid + Ammonia + NADH + H+ (R01434, EC 1.4.1.9). Catalysed by leucine dehydrogenase: JL100_019385.
  (S)-3-Methyl-2-oxopentanoic acid <=> L-Isoleucine. L-Isoleucine + NAD+ + H2O <=> (S)-3-Methyl-2-oxopentanoic acid + Ammonia + NADH + H+ (R02196, EC 1.4.1.9). Catalysed by leucine dehydrogenase: JL100_019385.
  alpha-D-Glucose <=> D-Fructose (R00878, EC 5.3.1.5). Catalysed by xylose isomerase: xylA (JL100_011165).
  D-Fructose <=> D-Fructose 6-phosphate. ATP + D-Fructose <=> ADP + D-Fructose 6-phosphate (R00760, EC 2.7.1.4). Catalysed by fructokinase: JL100_010930, JL100_013050, JL100_034265.
  D-Fructose 1-phosphate <=> Glycerone phosphate. D-Fructose 1-phosphate <=> Glycerone phosphate + D-Glyceraldehyde (R02568, EC 4.1.2.13). Catalysed by fructose-bisphosphate aldolase, class II: fba; fructose-bisphosphate aldolase, class I: JL100_020840.
  D-Fructose 1-phosphate <=> D-Fructose 1,6-bisphosphate. ATP + D-Fructose 1-phosphate <=> ADP + D-Fructose 1,6-bisphosphate (R13203, EC 2.7.1.56). Catalysed by 1-phosphofructokinase: pfkB (JL100_016910).
  D-Mannose <=> D-Mannose 6-phosphate. Protein N(pi)-phospho-L-histidine + D-Mannose <=> Protein histidine + D-Mannose 6-phosphate (R02630, EC 2.7.1.191). Catalysed by mannose PTS system EIIA component: JL100_011360.
  D-Fructose <=> D-Fructose 1-phosphate. Protein N(pi)-phospho-L-histidine + D-Fructose <=> Protein histidine + D-Fructose 1-phosphate (R03232, EC 2.7.1.202). Catalysed by fructose PTS system EIIBC or EIIC component: JL100_016915.
  alpha-D-Glucose <=> beta-D-Glucose (R01602, EC 5.1.3.3). Catalysed by aldose 1-epimerase: JL100_011680, JL100_017255.
  beta-D-Glucose <=> beta-D-Glucose 6-phosphate. ATP + beta-D-Glucose <=> ADP + beta-D-Glucose 6-phosphate (R01600, EC 2.7.1.2). Catalysed by glucokinase: JL100_022685.
  CTP <=> CMP. CTP + H2O <=> CMP + Diphosphate (R00515, EC 3.6.1.9, 3.6.1.-). Catalysed by nucleoside triphosphate diphosphatase: mazG; nucleoside triphosphate pyrophosphatase: JL100_011190, JL100_028890.
  CMP <=> Cytidine. CMP + H2O <=> Cytidine + Orthophosphate (R00511, EC 3.1.3.5). Catalysed by 5'-nucleotidase: JL100_015235; 5'/3'-nucleotidase: surE, JL100_030520; 5'-nucleotidase / UDP-sugar diphosphatase: JL100_023415.
  Cytidine <=> Uridine. Cytidine + H2O <=> Uridine + Ammonia (R01878, EC 3.5.4.5). Catalysed by cytidine deaminase: cdd (JL100_002235).
  Uracil <=> Cytosine. Cytosine + H2O <=> Uracil + Ammonia (R00974, EC 3.5.4.1). Catalysed by cytosine/creatinine deaminase: JL100_009240, JL100_021090.
  Uracil <=> Pseudouridine 5'-phosphate. Uracil + D-Ribose 5-phosphate <=> Pseudouridine 5'-phosphate + H2O (R01055, EC 4.2.1.70). Catalysed by pseudouridylate synthase: JL100_019885.
  CDP <=> CMP. ATP + CMP <=> ADP + CDP (R00512, EC 2.7.4.25). Catalysed by CMP/dCMP kinase: cmk (JL100_021755).
  dCTP <=> dUTP. dCTP + H2O <=> dUTP + Ammonia (R02325, EC 3.5.4.13). Catalysed by dCTP deaminase: dcd (JL100_018760).
  dUDP <=> dUMP. ATP + dUMP <=> ADP + dUDP (R02098, EC 2.7.4.9). Catalysed by dTMP kinase: tmk.
  L-Lysine <=> (3S)-3,6-Diaminohexanoate (R00461, EC 5.4.3.2). Catalysed by lysine 2,3-aminomutase: JL100_028290.
  D-Lysine <=> 6-Amino-2-oxohexanoate. D-Lysine + 2-Oxo acid <=> 6-Amino-2-oxohexanoate + D-Amino acid (R02851, EC 2.6.1.21). Catalysed by D-alanine transaminase: JL100_012195, JL100_030155.
  L-Serine <=> Dehydroalanine. L-Serine <=> Dehydroalanine + H2O (R00590, EC 4.3.1.17). Catalysed by L-serine dehydratase: JL100_026650.
  L-Serine <=> 5,10-Methylenetetrahydromethanopterin. L-Serine + 5,6,7,8-Tetrahydromethanopterin <=> 5,10-Methylenetetrahydromethanopterin + Glycine + H2O (R09099, EC 2.1.2.1). Catalysed by glycine hydroxymethyltransferase: JL100_025645, JL100_026645.
  D-Glycerate <=> 2-Hydroxy-3-oxopropanoate. D-Glycerate + NAD+ <=> 2-Hydroxy-3-oxopropanoate + NADH + H+ (R01745, EC 1.1.1.60). Catalysed by 2-hydroxy-3-oxopropionate reductase: glxR (JL100_017265), glxR (JL100_033465).
  D-Glycerate <=> 2-Hydroxy-3-oxopropanoate. D-Glycerate + NADP+ <=> 2-Hydroxy-3-oxopropanoate + NADPH + H+ (R01747, EC 1.1.1.60). Catalysed by 2-hydroxy-3-oxopropionate reductase: glxR.
  N-Acetyl-D-glucosamine <=> N-Acetyl-alpha-D-glucosamine 1-phosphate. N-Acetyl-D-glucosamine + ATP <=> N-Acetyl-alpha-D-glucosamine 1-phosphate + ADP (R08968, EC 2.7.1.162, 2.7.1.-). Catalysed by N-acetylmuramate 1-kinase: JL100_007990.
  Chitobiose <=> N-Acetyl-D-glucosamine. Chitobiose + H2O <=> 2 N-Acetyl-D-glucosamine (R00022, EC 3.2.1.52). Catalysed by beta-N-acetylhexosaminidase: nagZ (JL100_008600).
  Uroporphyrinogen I <=> Coproporphyrinogen I. Uroporphyrinogen I <=> Coproporphyrinogen I + 4 CO2 (R04972, EC 4.1.1.37). Catalysed by uroporphyrinogen decarboxylase: hemE.
  Protoporphyrin <=> Magnesium protoporphyrin. ATP + Protoporphyrin + Magnesium cation + H2O <=> ADP + Orthophosphate + Magnesium protoporphyrin + 2 H+ (R03877, EC 6.6.1.1). Catalysed by magnesium chelatase subunit H: JL100_009030; magnesium chelatase subunit D: JL100_008840; magnesium chelatase subunit I: bchI (JL100_008835).
  Magnesium protoporphyrin <=> Magnesium protoporphyrin monomethyl ester. S-Adenosyl-L-methionine + Magnesium protoporphyrin <=> S-Adenosyl-L-homocysteine + Magnesium protoporphyrin monomethyl ester (R04237, EC 2.1.1.11). Catalysed by magnesium-protoporphyrin O-methyltransferase: bchM (JL100_009020).
  Links NADPH + Magnesium protoporphyrin monomethyl ester and NADP+ + Divinylprotochlorophyllide. Magnesium protoporphyrin monomethyl ester + 3 NADPH + 3 H+ + 3 Oxygen <=> Divinylprotochlorophyllide + 3 NADP+ + 5 H2O (R10068, EC 1.14.13.81). Catalysed by magnesium-protoporphyrin IX monomethyl ester (oxidative) cyclase: acsF (JL100_008990).
  Divinylprotochlorophyllide <=> Protochlorophyllide. Divinylprotochlorophyllide + 2 H+ <=> Protochlorophyllide (R06271). Catalysed by divinyl protochlorophyllide a 8-vinyl-reductase: bchJ (JL100_031490).
  Chlorophyllide <=> Chlorophyll a. Chlorophyllide + Phytyl diphosphate <=> Chlorophyll a + Diphosphate (R06284, EC 2.5.1.62). Catalysed by chlorophyll/bacteriochlorophyll a synthase: chlG (JL100_008825).
  Protochlorophyllide <=> Chlorophyllide. Chlorophyllide + Oxidized ferredoxin + 2 ADP + 2 Orthophosphate <=> Protochlorophyllide + Reduced ferredoxin + 2 ATP + 2 H2O (R06282, EC 1.3.7.7). Catalysed by light-independent protochlorophyllide reductase subunit L: bchL (JL100_009025); light-independent protochlorophyllide reductase subunit N: JL100_009040; light-independent protochlorophyllide reductase subunit B: JL100_009035.
  Heme <=> Heme O. Heme + H2O + trans,trans-Farnesyl diphosphate <=> Heme O + Diphosphate (R07411, EC 2.5.1.141). Catalysed by heme o synthase: cyoE (JL100_002065).
  Heme O <=> Heme A. Heme O + H2O + 2 Acceptor <=> Heme A + 2 Reduced acceptor (R07412, EC 1.17.99.9). Catalysed by heme a synthase: JL100_001860.
  Hydroxyproline <=> L-1-Pyrroline-3-hydroxy-5-carboxylate. Hydroxyproline + NAD+ <=> L-1-Pyrroline-3-hydroxy-5-carboxylate + NADH + H+ (R03291, EC 1.5.1.2). Catalysed by pyrroline-5-carboxylate reductase: proC.
  Hydroxyproline <=> L-1-Pyrroline-3-hydroxy-5-carboxylate. Hydroxyproline + NADP+ <=> L-1-Pyrroline-3-hydroxy-5-carboxylate + NADPH + H+ (R03293, EC 1.5.1.2). Catalysed by pyrroline-5-carboxylate reductase: proC.
  alpha-D-Ribose 1-phosphate <=> D-Ribose 5-phosphate (R01057, EC 5.4.2.2). Catalysed by phosphoglucomutase: JL100_021535.
  UMP <=> UTP. UTP + H2O <=> UMP + Diphosphate (R00662, EC 3.6.1.9, 3.6.1.-). Catalysed by nucleoside triphosphate diphosphatase: mazG; nucleoside triphosphate pyrophosphatase: JL100_011190, JL100_028890.
  UMP <=> Uridine. UMP + H2O <=> Uridine + Orthophosphate (R00963, EC 3.1.3.5). Catalysed by 5'-nucleotidase: JL100_015235; 5'/3'-nucleotidase: surE, JL100_030520; 5'-nucleotidase / UDP-sugar diphosphatase: JL100_023415.
  UMP <=> Uracil. UMP + Diphosphate <=> Uracil + 5-Phospho-alpha-D-ribose 1-diphosphate (R00966, EC 2.4.2.9). Catalysed by uracil phosphoribosyltransferase: JL100_015160, upp (JL100_021285).
  Thiamin diphosphate <=> Thiamin triphosphate. Thiamin diphosphate + ADP <=> Thiamin triphosphate + AMP (R11319, EC 2.7.4.3). Catalysed by adenylate kinase: JL100_006165.
  Inositol 1-phosphate <=> myo-Inositol. Inositol 1-phosphate + H2O <=> myo-Inositol + Orthophosphate (R01185, EC 3.1.3.25). Catalysed by myo-inositol-1(or 4)-monophosphatase: JL100_020365, JL100_022915.
  myo-Inositol <=> 2,4,6/3,5-Pentahydroxycyclohexanone. myo-Inositol + NAD+ <=> 2,4,6/3,5-Pentahydroxycyclohexanone + NADH + H+ (R01183, EC 1.1.1.18). Catalysed by myo-inositol 2-dehydrogenase / D-chiro-inositol 1-dehydrogenase: iolG (JL100_016125).
  2,4,6/3,5-Pentahydroxycyclohexanone <=> 3D-3,5/4-Trihydroxycyclohexane-1,2-dione. 2,4,6/3,5-Pentahydroxycyclohexanone <=> 3D-3,5/4-Trihydroxycyclohexane-1,2-dione + H2O (R02782, EC 4.2.1.44). Catalysed by inosose dehydratase: iolE (JL100_016135).
  3D-3,5/4-Trihydroxycyclohexane-1,2-dione <=> 5-Deoxy-D-glucuronate. 3D-3,5/4-Trihydroxycyclohexane-1,2-dione + H2O <=> 5-Deoxy-D-glucuronate (R08603, EC 3.7.1.22). Catalysed by 3D-(3,5/4)-trihydroxycyclohexane-1,2-dione acylhydrolase (decyclizing): iolD (JL100_016130).
  Triacylated phosphatidyl-myo-inositol dimannoside <=> Triacylated phosphatidyl-myo-inositol trimannoside. GDP-D-mannose + Triacylated phosphatidyl-myo-inositol dimannoside <=> GDP + Triacylated phosphatidyl-myo-inositol trimannoside (R11994, EC 2.4.1.-). Catalysed by alpha-1,6-mannosyltransferase: JL100_030525.
  Menaquinone <=> Menaquinol. Menaquinone + H+ + NADH <=> Menaquinol + NAD+ (R02964, EC 1.6.5.2). Catalysed by NAD(P)H dehydrogenase (quinone): wrbA (JL100_017615), wrbA (JL100_018465).
  2-Polyprenyl-6-methoxyphenol <=> 2-Polyprenyl-6-methoxy-1,4-benzoquinone. 2-Polyprenyl-6-methoxyphenol + Oxygen <=> 2-Polyprenyl-6-methoxy-1,4-benzoquinone + H2O (R08773, EC 1.14.13.-). Catalysed by 2-octaprenyl-6-methoxyphenol hydroxylase: JL100_001335.
  2-Polyprenyl-6-methoxy-1,4-benzoquinone <=> 2-Polyprenyl-3-methyl-6-methoxy-1,4-benzoquinone. 2-Polyprenyl-6-methoxy-1,4-benzoquinone + S-Adenosyl-L-methionine <=> 2-Polyprenyl-3-methyl-6-methoxy-1,4-benzoquinone + S-Adenosyl-L-homocysteine (R08774). Catalysed by demethylmenaquinone methyltransferase / 2-methoxy-6-polyprenyl-1,4-benzoquinol methylase: ubiE.
  2-Polyprenyl-3-methyl-6-methoxy-1,4-benzoquinone <=> 2-Polyprenyl-3-methyl-5-hydroxy-6-methoxy-1,4-benzoquinone. 2-Polyprenyl-3-methyl-6-methoxy-1,4-benzoquinone + Reduced acceptor + Oxygen <=> 2-Polyprenyl-3-methyl-5-hydroxy-6-methoxy-1,4-benzoquinone + Acceptor + H2O (R08775, EC 1.14.13.-). Catalysed by 3-demethoxyubiquinol 3-hydroxylase: JL100_017660.
  Links Ubiquinol and Ubiquinone. 2 Ubiquinol + Oxygen + 4 H+ <=> 2 Ubiquinone + 2 H2O + 4 H+ (R11325, EC 7.1.1.7). Catalysed by cytochrome bd ubiquinol oxidase subunit I: JL100_005050; cytochrome bd ubiquinol oxidase subunit II: cydB (JL100_005045), cydB (JL100_032145).
  meso-2,6-Diaminoheptanedioate <=> UDP-N-acetylmuramoyl-L-alanyl-gamma-D-glutamyl-meso-2,6-diaminopimelate. ATP + UDP-N-acetylmuramoyl-L-alanyl-D-glutamate + meso-2,6-Diaminoheptanedioate <=> ADP + Orthophosphate + UDP-N-acetylmuramoyl-L-alanyl-gamma-D-glutamyl-meso-2,6-diaminopimelate (R02788, EC 6.3.2.13). Catalysed by UDP-N-acetylmuramoyl-L-alanyl-D-glutamate--2,6-diaminopimelate ligase: JL100_020725.
  UDP-N-acetylmuramoyl-L-alanyl-gamma-D-glutamyl-meso-2,6-diaminopimelate <=> UDP-N-acetylmuramoyl-L-alanyl-D-glutamyl-6-carboxy-L-lysyl-D-alanyl-D-alanine. ATP + UDP-N-acetylmuramoyl-L-alanyl-gamma-D-glutamyl-meso-2,6-diaminopimelate + D-Alanyl-D-alanine <=> ADP + Orthophosphate + UDP-N-acetylmuramoyl-L-alanyl-D-glutamyl-6-carboxy-L-lysyl-D-alanyl-D-alanine (R04617, EC 6.3.2.10). Catalysed by UDP-N-acetylmuramoyl-tripeptide--D-alanyl-D-alanine ligase: JL100_020730.
  UDP-N-acetylmuramoyl-L-alanyl-D-glutamyl-6-carboxy-L-lysyl-D-alanyl-D-alanine <=> Undecaprenyl-diphospho-N-acetylmuramoyl-L-alanyl-D-glutamyl-meso-2,6-diaminopimeloyl-D-alanyl-D-alanine. UDP-N-acetylmuramoyl-L-alanyl-D-glutamyl-6-carboxy-L-lysyl-D-alanyl-D-alanine + di-trans,poly-cis-Undecaprenyl phosphate <=> UMP + Undecaprenyl-diphospho-N-acetylmuramoyl-L-alanyl-D-glutamyl-meso-2,6-diaminopimeloyl-D-alanyl-D-alanine (R05630, EC 2.7.8.13). Catalysed by phospho-N-acetylmuramoyl-pentapeptide-transferase: mraY (JL100_020735).
  Undecaprenyl-diphospho-N-acetylmuramoyl-L-alanyl-D-glutamyl-meso-2,6-diaminopimeloyl-D-alanyl-D-alanine <=> Undecaprenyl-diphospho-N-acetylmuramoyl-(N-acetylglucosamine)-L-alanyl-D-glutamyl-meso-2,6-diaminopimeloyl-D-alanyl-D-alanine. Undecaprenyl-diphospho-N-acetylmuramoyl-L-alanyl-D-glutamyl-meso-2,6-diaminopimeloyl-D-alanyl-D-alanine + UDP-N-acetyl-alpha-D-glucosamine <=> Undecaprenyl-diphospho-N-acetylmuramoyl-(N-acetylglucosamine)-L-alanyl-D-glutamyl-meso-2,6-diaminopimeloyl-D-alanyl-D-alanine + UDP (R05032, EC 2.4.1.227). Catalysed by UDP-N-acetylglucosamine--N-acetylmuramyl-(pentapeptide) pyrophosphoryl-undecaprenol N-acetylglucosamine transferase: murG (JL100_020750).
  UDP-glucose <=> D-Glucose 1-phosphate. UDP-glucose + H2O <=> UMP + D-Glucose 1-phosphate (R00287, EC 3.6.1.9). Catalysed by nucleoside triphosphate diphosphatase: mazG.
  Sucrose <=> D-Glucose + D-Fructose. Sucrose + H2O <=> D-Fructose + D-Glucose (R00801, EC 3.2.1.20). Catalysed by alpha-glucosidase: JL100_005600, JL100_019410, JL100_019720, JL100_035685.
  UDP-glucose <=> alpha,alpha'-Trehalose 6-phosphate. UDP-glucose + alpha-D-Glucose 6-phosphate <=> UDP + alpha,alpha'-Trehalose 6-phosphate (R02737, EC 2.4.1.15). Catalysed by trehalose 6-phosphate synthase: otsA (JL100_022680).
  alpha,alpha'-Trehalose 6-phosphate <=> alpha,alpha-Trehalose. alpha,alpha'-Trehalose 6-phosphate + H2O <=> alpha,alpha-Trehalose + Orthophosphate (R02778, EC 3.1.3.12). Catalysed by trehalose 6-phosphate phosphatase: otsB (JL100_022670).
  UDP-glucose <=> Cellulose. UDP-glucose + Cellulose <=> UDP + Cellulose (R02889, EC 2.4.1.12). Catalysed by cellulose synthase (UDP-forming): bcsA (JL100_026035).
  Cellobiose <=> D-Glucose. Cellobiose + H2O <=> 2 D-Glucose (R00306, EC 3.2.1.21). Catalysed by beta-glucosidase: JL100_016575, JL100_035350.
  Cellodextrin <=> Cellobiose. Cellodextrin + (n-2) H2O <=> (n-2) D-Glucose + Cellobiose (R02887, EC 3.2.1.21). Catalysed by beta-glucosidase: JL100_016575, JL100_035350.
  beta-D-Glucoside <=> D-Glucose. beta-D-Glucoside + H2O <=> D-Glucose + ROH (R03527, EC 3.2.1.21). Catalysed by beta-glucosidase: JL100_016575, JL100_035350.
  D-Glucuronolactone <=> D-Glucarate. D-Glucuronolactone + NAD+ + 2 H2O <=> D-Glucarate + NADH + H+ (R02957, EC 1.2.1.3). Catalysed by aldehyde dehydrogenase (NAD+): JL100_008525, JL100_031860.
  5-Dehydro-4-deoxy-D-glucarate <=> 2,5-Dioxopentanoate. 5-Dehydro-4-deoxy-D-glucarate <=> 2,5-Dioxopentanoate + H2O + CO2 (R02279, EC 4.2.1.41). Catalysed by 5-dehydro-4-deoxyglucarate dehydratase: kdgD (JL100_030850).
  2,5-Dioxopentanoate <=> 2-Oxoglutarate. 2,5-Dioxopentanoate + NAD+ + H2O <=> 2-Oxoglutarate + NADH + H+ (R11768, EC 1.2.1.-). Catalysed by alpha-ketoglutaric semialdehyde dehydrogenase: JL100_006675.
  2-Dehydro-3-deoxy-L-arabinonate <=> 2,5-Dioxopentanoate. 2-Dehydro-3-deoxy-L-arabinonate <=> 2,5-Dioxopentanoate + H2O (R02278, EC 4.2.1.43). Catalysed by 2-keto-3-deoxy-L-arabinonate dehydratase: JL100_018400, JL100_031430.
  L-Arabinonate <=> 2-Dehydro-3-deoxy-L-arabinonate. L-Arabinonate <=> 2-Dehydro-3-deoxy-L-arabinonate + H2O (R02522, EC 4.2.1.25). Catalysed by L-arabonate dehydrase: JL100_030665.
  O-Succinyl-L-homoserine <=> 2-Oxobutanoate. O-Succinyl-L-homoserine + H2O <=> 2-Oxobutanoate + Succinate + Ammonia (R00999, EC 2.5.1.48). Catalysed by cystathionine gamma-synthase: JL100_013640.
  O-Succinyl-L-homoserine <=> L-Homocysteine. O-Succinyl-L-homoserine + Hydrogen sulfide <=> L-Homocysteine + Succinate (R01288, EC 2.5.1.48, 2.5.1.-). Catalysed by cystathionine gamma-synthase: JL100_013640; O-succinylhomoserine sulfhydrylase: metZ (JL100_029715).
  Toluate <=> cis-1,2-Dihydroxy-4-methylcyclohexa-3,5-diene-1-carboxylate. Toluate + Oxygen + NADPH + H+ <=> cis-1,2-Dihydroxy-4-methylcyclohexa-3,5-diene-1-carboxylate + NADP+ (R05291, EC 1.14.12.-). Catalysed by benzoate/toluate 1,2-dioxygenase subunit alpha: benA; benzoate/toluate 1,2-dioxygenase subunit beta: benB; benzoate/toluate 1,2-dioxygenase reductase component: JL100_027660.
  cis-1,2-Dihydroxy-4-methylcyclohexa-3,5-diene-1-carboxylate <=> 4-Methylcatechol. cis-1,2-Dihydroxy-4-methylcyclohexa-3,5-diene-1-carboxylate + NADP+ <=> 4-Methylcatechol + CO2 + NADPH + H+ (R05293, EC 1.3.1.67). Catalysed by dihydroxycyclohexadiene carboxylate dehydrogenase: JL100_027665.
  Indole-3-acetaldehyde <=> Indole-3-acetate. Indole-3-acetaldehyde + NAD+ + H2O <=> Indole-3-acetate + NADH + H+ (R02678, EC 1.2.1.3). Catalysed by aldehyde dehydrogenase (NAD+): JL100_008525, JL100_031860.
  (Indol-3-yl)acetamide <=> Indole-3-acetate. (Indol-3-yl)acetamide + H2O <=> Indole-3-acetate + Ammonia (R03096, EC 3.5.1.4). Catalysed by amidase: JL100_018970, JL100_021055.
  (Indol-3-yl)acetamide <=> 3-Indoleacetonitrile. (Indol-3-yl)acetamide <=> 3-Indoleacetonitrile + H2O (R04020, EC 4.2.1.84). Catalysed by nitrile hydratase subunit alpha: nthA (JL100_019645); nitrile hydratase subunit beta: nthB (JL100_019650).
  L-Formylkynurenine <=> Formylanthranilate. L-Formylkynurenine + H2O <=> Formylanthranilate + L-Alanine (R03936, EC 3.7.1.3). Catalysed by kynureninase: kynU.
  Formylanthranilate <=> Anthranilate. Formylanthranilate + H2O <=> Formate + Anthranilate (R00988, EC 3.5.1.9). Catalysed by arylformamidase: JL100_012610.
  Anthranilate <=> L-Kynurenine. L-Kynurenine + H2O <=> Anthranilate + L-Alanine (R00987, EC 3.7.1.3). Catalysed by kynureninase: kynU.
  3-Hydroxyanthranilate <=> Cinnavalininate. 2 3-Hydroxyanthranilate + 4 Oxygen <=> Cinnavalininate + 2 Superoxide + 2 Hydrogen peroxide + 2 H+ (R02670, EC 1.11.1.21, 1.11.1.6). Catalysed by catalase: JL100_026210; catalase-peroxidase: katG.
  Nicotinate D-ribonucleotide <=> Nicotinate. Nicotinate D-ribonucleotide + Diphosphate + ADP + Orthophosphate <=> Nicotinate + 5-Phospho-alpha-D-ribose 1-diphosphate + ATP + H2O + H+ (R01724, EC 6.3.4.21). Catalysed by nicotinate phosphoribosyltransferase: JL100_012975, pncB (JL100_033895).
  Nicotinate D-ribonucleotide <=> Deamino-NAD+. Deamino-NAD+ + H2O <=> AMP + Nicotinate D-ribonucleotide (R03004, EC 3.6.1.22, 3.6.1.9). Catalysed by NAD+ diphosphatase: nudC (JL100_024940); nucleoside triphosphate diphosphatase: mazG.
  Nicotinate D-ribonucleotide <=> Nicotinate D-ribonucleoside. Nicotinate D-ribonucleotide + H2O <=> Nicotinate D-ribonucleoside + Orthophosphate (R03346, EC 3.1.3.5). Catalysed by 5'-nucleotidase: JL100_015235; 5'/3'-nucleotidase: surE, JL100_030520; 5'-nucleotidase / UDP-sugar diphosphatase: JL100_023415.
  Nicotinate D-ribonucleoside <=> Nicotinate. Nicotinate D-ribonucleoside + Orthophosphate <=> Nicotinate + alpha-D-Ribose 1-phosphate + H+ (R02295, EC 2.4.2.1). Catalysed by purine-nucleoside phosphorylase: JL100_002230.
  NAD+ <=> NADP+. ATP + NAD+ <=> ADP + NADP+ (R00104, EC 2.7.1.23). Catalysed by NAD+ kinase: JL100_007760.
  NAD+ <=> Nicotinamide. NAD+ + Histone N6-acetyl-L-lysine + H2O <=> Nicotinamide + Histone-L-lysine + O-Acetyl-ADP-ribose + H+ (R10633, EC 2.3.1.286). Catalysed by NAD-dependent protein deacetylase/lipoamidase: cobB (JL100_029280).
  NAD+ <=> Nicotinamide. NAD+ + Protein N6-acetyl-L-lysine + H2O <=> Nicotinamide + Protein lysine + O-Acetyl-ADP-ribose + H+ (R10634, EC 2.3.1.286). Catalysed by NAD-dependent protein deacetylase/lipoamidase: cobB.
  NAD+ <=> NADP+. NADPH + NAD+ + H+ <=> NADP+ + NADH + H+ (R13176, EC 7.1.1.1). Catalysed by proton-translocating NAD(P)+ transhydrogenase subunit alpha: JL100_005660, JL100_005665, JL100_034800; proton-translocating NAD(P)+ transhydrogenase subunit beta: JL100_005670, JL100_034810.
  dGDP <=> dGTP. dGTP + Pyruvate <=> dGDP + Phosphoenolpyruvate (R01858, EC 2.7.1.40). Catalysed by pyruvate kinase: pyk, JL100_033430.
  dGDP <=> dGMP. ATP + dGMP <=> ADP + dGDP (R02090, EC 2.7.4.8). Catalysed by guanylate kinase: gmk.
  dCDP <=> dCMP. ATP + dCMP <=> ADP + dCDP (R01665, EC 2.7.4.25). Catalysed by CMP/dCMP kinase: cmk.
  4-Methyl-2-oxopentanoate <=> L-Leucine. L-Leucine + H2O + NAD+ <=> 4-Methyl-2-oxopentanoate + Ammonia + NADH + H+ (R01088, EC 1.4.1.9). Catalysed by leucine dehydrogenase: JL100_019385.
  1,4-beta-D-Mannan <=> D-Mannose. 1,4-beta-D-Mannan + (n-1) H2O <=> n D-Mannose (R01332, EC 3.2.1.78). Catalysed by mannan endo-1,4-beta-mannosidase: JL100_006735.
  L-Alanine <=> D-Alanine (R00401, EC 5.1.1.1). Catalysed by alanine racemase: alr (JL100_015535).
  (1R,6S)-1,6-Dihydroxycyclohexa-2,4-diene-1-carboxylate <=> Benzoate. Benzoate + NADPH + H+ + Oxygen <=> (1R,6S)-1,6-Dihydroxycyclohexa-2,4-diene-1-carboxylate + NADP+ (R05622, EC 1.14.12.10). Catalysed by benzoate/toluate 1,2-dioxygenase subunit alpha: benA; benzoate/toluate 1,2-dioxygenase subunit beta: benB; benzoate/toluate 1,2-dioxygenase reductase component: JL100_027660.
  Formate <=> CO2. Formate + NAD+ <=> H+ + CO2 + NADH (R00519, EC 1.17.1.9). Catalysed by formate dehydrogenase major subunit: JL100_003340, JL100_017095, fdhF (JL100_018775), JL100_027235, fdhF (JL100_033110); formate dehydrogenase iron-sulfur subunit: fdh3B (JL100_003345), fdh3B (JL100_017090), JL100_018780, JL100_027230; formate dehydrogenase subunit delta: JL100_018765; formate dehydrogenase subunit gamma: JL100_003350, JL100_017085, JL100_018785; formate dehydrogenase beta subunit: JL100_033105.
  Formyl-CoA <=> Oxalyl-CoA. Oxalyl-CoA <=> Formyl-CoA + CO2 (R01908, EC 4.1.1.8). Catalysed by oxalyl-CoA decarboxylase: oxc (JL100_034910).
  Formyl-CoA + Oxalate <=> Oxalyl-CoA + Formate. Formyl-CoA + Oxalate <=> Formate + Oxalyl-CoA (R07290, EC 2.8.3.16). Catalysed by formyl-CoA transferase: frc (JL100_034915).
  4-Guanidinobutanamide <=> 4-Guanidinobutanoate. 4-Guanidinobutanamide + H2O <=> 4-Guanidinobutanoate + Ammonia (R03180, EC 3.5.1.4). Catalysed by amidase: JL100_018970, JL100_021055.
  D-Arginine <=> 5-Guanidino-2-oxopentanoate. D-Arginine + 2-Oxo acid <=> 5-Guanidino-2-oxopentanoate + D-Amino acid (R02924, EC 2.6.1.21). Catalysed by D-alanine transaminase: JL100_012195, JL100_030155.
  L-Arginine <=> 5-Guanidino-2-oxopentanoate. L-Arginine + Pyruvate <=> 5-Guanidino-2-oxopentanoate + L-Alanine (R08197, EC 2.6.1.84). Catalysed by arginine:pyruvate transaminase: JL100_026235.
  Indole <=> L-Tryptophan. L-Serine + Indole <=> L-Tryptophan + H2O (R00674, EC 4.2.1.20). Catalysed by tryptophan synthase alpha chain: trpA; tryptophan synthase beta chain: trpB.
  Pyridoxal phosphate <=> Pyridoxamine phosphate. Pyridoxamine phosphate + H2O + Oxygen <=> Pyridoxal phosphate + Ammonia + Hydrogen peroxide (R00277, EC 1.4.3.5). Catalysed by pyridoxamine 5'-phosphate oxidase: pdxH.
  Pyridoxamine phosphate <=> Pyridoxamine. ATP + Pyridoxamine <=> ADP + Pyridoxamine phosphate (R02493, EC 2.7.1.35). Catalysed by pyridoxine kinase: pdxY.
  D-Gluconic acid <=> D-Glucono-1,5-lactone. D-Glucono-1,5-lactone + H2O <=> D-Gluconic acid (R01519, EC 3.1.1.17). Catalysed by gluconolactonase: JL100_007100, JL100_013825.
  D-Glucono-1,5-lactone <=> D-Glucose. D-Glucose + Quinone <=> D-Glucono-1,5-lactone + Hydroquinone (R00305, EC 1.1.5.9). Catalysed by glucose dehydrogenase: JL100_033440.
  D-Glucono-1,5-lactone <=> beta-D-Glucose. beta-D-Glucose + NAD+ <=> D-Glucono-1,5-lactone + NADH + H+ (R01520, EC 1.1.1.47). Catalysed by glucose 1-dehydrogenase: JL100_000960, JL100_014265.
  D-Glucono-1,5-lactone <=> beta-D-Glucose. beta-D-Glucose + NADP+ <=> D-Glucono-1,5-lactone + NADPH + H+ (R01521, EC 1.1.1.47). Catalysed by glucose 1-dehydrogenase: JL100_000960, JL100_014265.
  D-Glucono-1,5-lactone <=> D-Glucose. D-Glucose + Ubiquinone <=> D-Glucono-1,5-lactone + Ubiquinol (R06620, EC 1.1.5.2). Catalysed by quinoprotein glucose dehydrogenase: JL100_026960.
  2-Dehydro-3-deoxy-D-gluconate <=> (4S)-4,6-Dihydroxy-2,5-dioxohexanoate. 2-Dehydro-3-deoxy-D-gluconate + NAD+ <=> (4S)-4,6-Dihydroxy-2,5-dioxohexanoate + NADH + H+ (R01542, EC 1.1.1.127). Catalysed by 2-dehydro-3-deoxy-D-gluconate 5-dehydrogenase: kduD (JL100_002520).
  O-Phospho-L-serine <=> L-Cysteine. O-Phospho-L-serine + Hydrogen sulfide <=> L-Cysteine + Orthophosphate (R07274, EC 2.5.1.47). Catalysed by cysteine synthase: JL100_012025, cysK, JL100_032530.
  Thiamine <=> 5-(2-Hydroxyethyl)-4-methylthiazole + 4-Amino-5-hydroxymethyl-2-methylpyrimidine. Thiamine + H2O <=> 4-Amino-5-hydroxymethyl-2-methylpyrimidine + 5-(2-Hydroxyethyl)-4-methylthiazole + H+ (R02133, EC 3.5.99.2). Catalysed by thiaminase (transcriptional activator TenA): JL100_001535, tenA (JL100_021265).
  4-Amino-5-aminomethyl-2-methylpyrimidine <=> 4-Amino-5-hydroxymethyl-2-methylpyrimidine. 4-Amino-5-aminomethyl-2-methylpyrimidine + H2O <=> 4-Amino-5-hydroxymethyl-2-methylpyrimidine + Ammonia (R09993, EC 3.5.99.2). Catalysed by thiaminase (transcriptional activator TenA): JL100_001535, tenA.
  Tryptamine <=> Indole-3-acetaldehyde. Tryptamine + H2O + Oxygen <=> Indole-3-acetaldehyde + Ammonia + Hydrogen peroxide (R02173, EC 1.4.3.4). Catalysed by monoamine oxidase: JL100_005530.
  Thymine <=> Thymidine. Thymidine + Orthophosphate <=> Thymine + 2-Deoxy-D-ribose 1-phosphate (R01570, EC 2.4.2.4). Catalysed by thymidine phosphorylase: deoA (JL100_002220).
